Reactions with no subsystem in Denitrobacterium detoxificans (part 2 of 2)
Subsystem of 79604.0 (lanl/friendlyNets), a genome-scale metabolic model of Denitrobacterium detoxificans. It holds 203 reactions and 181 genes.

102. isopentadecanoyl-phosphatidate cytidylyltransferase (rxn10223_c0), EC 2.7.7.41
   CTP + 1,2-diisopentadecanoyl-sn-glycerol 3-phosphate → PPi + H+ + CDP-1,2-diisopentadecanoylglycerol  (cytosol)
   Genes: WP_240480614.1

103. diacylglycerol kinase (n-C18:1) (rxn08300_c0), EC 2.7.1.107
   1,2-Diacyl-sn-glycerol dioctadec-11-enoyl + ATP ⇌ 1,2-dioctadec-11-enoyl-sn-glycerol 3-phosphate + ADP  (cytosol)
   Genes: WP_066662555.1

104. CDP-diacylglycerol synthetase (n-C18:1) (rxn08312_c0), EC 2.7.7.41
   CTP + 1,2-dioctadec-11-enoyl-sn-glycerol 3-phosphate → PPi + H+ + CDP-1,2-dioctadec-11-enoylglycerol  (cytosol)
   Genes: WP_240480614.1

105. diacylglycerol kinase (n-C16:0) (rxn08297_c0), EC 2.7.1.107
   1,2-Diacyl-sn-glycerol dihexadecanoyl + ATP → 1,2-dihexadecanoyl-sn-glycerol 3-phosphate + ADP  (cytosol)
   Genes: WP_066662555.1

106. CDP-diacylglycerol synthetase (n-C16:0) (rxn08309_c0), EC 2.7.7.41
   CTP + 1,2-dihexadecanoyl-sn-glycerol 3-phosphate → PPi + H+ + CDP-1,2-dihexadecanoylglycerol  (cytosol)
   Genes: WP_240480614.1

107. isoheptadecanoyl-lipoteichoic acid synthesis (n=24), linked, unsubstituted (rxn10292_c0), EC 2.7.8.12
   Diglucosyl-1,2 diisoheptadecanoylglycerol + 24 CDPglycerol ⇌ Isoheptadecanoyllipoteichoic acid (n=24), linked, unsubstituted + 24 CMP + 24 H+  (cytosol)
   Genes: WP_066663385.1

108. Undecaprenyl-diphospho-N-acetylmuramoyl-(N-acetylglucosamine)- (rxn03406_c0), EC 6.3.1.2
   Undecaprenyl-diphospho-N-acetylmuramoyl-(N-acetylglucosamine)-L-alanyl-D-glutamyl-L-lysyl-D-alanyl-D-alanine + ATP + NH3 → Undecaprenyl-diphospho-N-acetylmuramoyl-(N-acetylglucosamine)-L-alanyl-D-glutaminyl-L-lysyl-D-alanyl-D-alanine + ADP + Phosphate + H+  (cytosol)
   Genes: WP_066661904.1

109. guanylate kinase (GMP:dATP) (rxn09562_c0)
   dATP + H+ + GMP ⇌ dADP + GDP  (cytosol)
   Genes: WP_066662644.1

110. 6-methyl-3-hydroxy-octanoyl-ACP hydro-lyase (rxn05365_c0), EC 4.2.1.0
   6-methyl-3-hydroxy-octanoyl-ACP ⇌ 6-methyl-trans-oct-2-enoyl-ACP + H2O  (cytosol)
   Genes: WP_066660779.1

111. RNA transcription (rxn13784_c0)
   → RNA transcription  (cytosol)
   Genes: (WP_066660824.1 or WP_066660822.1) and WP_240480593.1 and WP_066661754.1 and WP_143117342.1 and WP_066660070.1 and (WP_066660824.1 or WP_066660822.1) and WP_066662722.1

112. murein D,D-carboxypeptidase (murein5p4p) (periplasm) (rxn08893_c0), EC 3.4.16.4
   two linked disacharide pentapeptide and tetrapeptide murein units (uncrosslinked, middle of chain) + H2O ⇌ D-Alanine + two linked disacharide tetrapeptide murein units (uncrosslinked, middle of chain)  (cytosol)
   Genes: WP_082867883.1 or WP_082867819.1

113. murein D,D-carboxypeptidase (murein5px4p) (periplasm) (rxn08890_c0), EC 3.4.16.4
   two disacharide linked murein units, pentapeptide crosslinked tetrapeptide (A2pm->D-ala) (middle of chain) + H2O ⇌ D-Alanine + two disacharide linked murein units, tetrapeptide corsslinked tetrapeptide (A2pm->D-ala) (middle of chain)  (cytosol)
   Genes: WP_082867883.1 or WP_082867819.1

114. D-alanine-poly(phosphoribitol) ligase (rxn10191_c0), EC 6.1.1.13
   45 ATP + 45 D-Alanine + Prenol-45n teichoic acid → 45 PPi + 45 AMP + 90 H+ + Prenol-45n teichoic acid-alanine substituted  (cytosol)

115. stearoyl-lipoteichoic acid synthesis (n=24), unlinked, D-alanine substituted (rxn10318_c0)
   24 ATP + 24 D-Alanine + Stearoyllipoteichoic acid (n=24), linked, unsubstituted → 24 PPi + 24 AMP + 48 H+ + Stearoyllipoteichoic acid (n=24), linked, D-alanine substituted  (cytosol)

116. murein D,D-endopeptidase (murein4px4p) (periplasm) (rxn08895_c0)
   two disacharide linked murein units, tetrapeptide corsslinked tetrapeptide (A2pm->D-ala) (middle of chain) + H2O ⇌ two linked disacharide tetrapeptide murein units (uncrosslinked, middle of chain)  (cytosol)
   Genes: WP_082867883.1 or WP_082867819.1

117. 3-hydroxyacyl-[acyl-carrier-protein] dehydratase (n-C18:1) (rxn07980_c0), EC 4.2.1.61
   (R)-3-hydroxy-cis-vacc-11-enoyl-[acyl-carrier protein] ⇌ trans-3-cis-11-vacceoyl-[acyl-carrier protein] + H2O  (cytosol)
   Genes: WP_066660779.1

118. aminopeptidase (rxn12643_c0), EC 3.4.13.18
   Ala-Leu + H2O → L-Leucine + L-Alanine  (cytosol)
   Genes: WP_066663169.1 or WP_066664109.1 or WP_240480632.1

119. isotetradecanoyl-lipoteichoic acid synthesis (n=24), linked, unsubstituted (rxn10294_c0), EC 2.7.8.12
   Diglucosyl-1,2 diisotetradecanoylglycerol + 24 CDPglycerol ⇌ Isotetradecanoyllipoteichoic acid (n=24), linked, unsubstituted + 24 CMP + 24 H+  (cytosol)
   Genes: WP_066663385.1

120. isotetradecanoyl-lipoteichoic acid synthesis (n=24), linked, N-acetylglucosamine substituted (rxn10312_c0), EC 2.7.8.-
   24 UDP-N-acetylglucosamine + Isotetradecanoyllipoteichoic acid (n=24), linked, unsubstituted ⇌ Isotetradecanoyllipoteichoic acid (n=24), linked, N-acetyl-D-glucosamine + 24 UDP  (cytosol)
   Genes: WP_066661847.1

121. FACOAL170(anteiso) (rxn05251_c0), EC 6.2.1.3
   fa12 + ATP + CoA → fa12coa + PPi + AMP  (cytosol)
   Genes: WP_240480639.1 or WP_066661971.1 or WP_240480564.1 or WP_066661340.1 or WP_240480621.1

122. Protein biosynthesis (rxn13782_c0)
   → Protein biosynthesis  (cytosol)
   Genes: (WP_066660904.1 and WP_066660429.1 and WP_066661121.1 and WP_066661800.1 and WP_066660609.1 and WP_066660507.1 and WP_066664777.1 and WP_066663281.1 and WP_066662942.1 and WP_066663232.1 and WP_066663235.1 and WP_066663835.1 and WP_066663243.1 and WP_066661858.1 and WP_066662949.1 and WP_066660064.1 and WP_066664042.1 and WP_066660924.1 and WP_066663267.1 and WP_066661750.1 and WP_066661856.1 and WP_066663278.1 and WP_066663296.1 and WP_066663424.1 and WP_066664045.1 and WP_066663294.1 and WP_066662952.1 and WP_066660714.1 and WP_066662282.1 and WP_066663250.1 and WP_066663421.1 and WP_066664640.1 and WP_066660612.1 and WP_066662302.1 and WP_066663288.1 and WP_066663427.1 and WP_066663246.1 and WP_066662787.1 and WP_066663231.1 and WP_066662376.1 and WP_066663291.1 and WP_066660513.1 and WP_066663211.1 and WP_066661491.1 and WP_066663271.1 and WP_066662704.1 and WP_066662619.1 and WP_066663253.1 and WP_066661774.1 and WP_066663201.1 and WP_066663237.1 and WP_066661792.1 and WP_066663240.1 and WP_066660603.1 and WP_006363204.1 and WP_066663301.1 and WP_066660679.1 and WP_066665031.1 and WP_066663233.1 and WP_066660068.1 and WP_066662227.1 and WP_066663066.1 and WP_066661728.1 and WP_066663304.1 and WP_066660677.1 and WP_066660066.1 and WP_066663275.1 and WP_066663708.1 and WP_066663264.1 and WP_066662944.1 and WP_066665115.1) or WP_066660726.1 or WP_066660525.1 or WP_066663204.1

123. fumarate reductase (rxn08527_c0), EC 1.3.99.1
   Menaquinol 8 + Fumarate ⇌ Menaquinone 8 + Succinate  (cytosol)
   Genes: WP_066664073.1 or WP_066664538.1 or WP_066661195.1 or WP_143117306.1 or WP_066660392.1 or WP_066663084.1 or WP_169815803.1 or WP_066661806.1 or WP_066663609.1 or WP_066661254.1 or WP_066664360.1 or WP_066659936.1

124. fumarate reductase (rxn08528_c0), EC 1.3.99.1
   Fumarate + 2-Demethylmenaquinol 8 ⇌ 2-Demethylmenaquinone 8 + Succinate  (cytosol)
   Genes: WP_066664073.1 or WP_066664538.1 or WP_066661195.1 or WP_143117306.1 or WP_066660392.1 or WP_066663084.1 or WP_169815803.1 or WP_066661806.1 or WP_066663609.1 or WP_066661254.1 or WP_066664360.1 or WP_066659936.1

125. Trimethylamine N-oxide reductase (demethylmenaquinol 8) (rxn09315_c0)
   (CH3)3NO + H+ + 2-Demethylmenaquinol 8 ⇌ (CH3)3N + H2O + 2-Demethylmenaquinone 8  (cytosol)
   Genes: WP_066663464.1 or WP_066664291.1 or WP_066663032.1 or WP_066663476.1 or WP_066664566.1 or WP_066660384.1 or WP_066664294.1 or WP_066663858.1 or WP_066664569.1 or WP_066660381.1 or WP_066664297.1 or WP_066663857.1 or WP_066665221.1 or WP_066664739.1 or WP_169815821.1 or WP_066663030.1

126. Dimethyl sulfoxide reductase (Demethylmenaquinol 8) (rxn08356_c0)
   DMSO + 2-Demethylmenaquinol 8 ⇌ H2O + Methyl sulfide + 2-Demethylmenaquinone 8  (cytosol)
   Genes: WP_066663464.1 or WP_066664291.1 or WP_066663032.1 or WP_066663476.1 or WP_066664566.1 or WP_066660384.1 or WP_066664294.1 or WP_066663858.1 or WP_066664569.1 or WP_066660381.1 or WP_066664297.1 or WP_066663857.1 or WP_066665221.1 or WP_066664739.1 or WP_169815821.1 or WP_066663030.1

127. Dimethyl sulfoxide reductase (Menaquinol 8) (rxn08354_c0)
   DMSO + Menaquinol 8 ⇌ Methyl sulfide + H2O + Menaquinone 8  (cytosol)
   Genes: WP_066663464.1 or WP_066664291.1 or WP_066663032.1 or WP_066663476.1 or WP_066664566.1 or WP_066660384.1 or WP_066664294.1 or WP_066663858.1 or WP_066664569.1 or WP_066660381.1 or WP_066664297.1 or WP_066663857.1 or WP_066665221.1 or WP_066664739.1 or WP_169815821.1 or WP_066663030.1

128. polyphosphate kinase (rxn09176_c0), EC 2.7.4.1
   ATP + Phosphate ⇌ ADP + PPi  (cytosol)
   Genes: WP_240480628.1

129. dTDP-6-deoxy-L-mannose:NADP+ 4-oxidoreductase (rxn03269_c0), EC 1.1.1.133
   GDP-L-rhamnose + NADP ⇌ GDP-4-oxo-L-rhamnose + NADPH + H+  (cytosol)
   Genes: WP_066664204.1 or WP_066661887.1

130. isohexadecanoyl-Diacylglycerol kinase (rxn10258_c0), EC 2.7.1.107
   1,2-Diisohexadecanoyl-sn-glycerol + ATP → ADP + 1,2-diisohexadecanoyl-sn-glycerol 3-phosphate  (cytosol)
   Genes: WP_066662555.1

131. isohexadecanoyl-phosphatidate cytidylyltransferase (rxn10225_c0), EC 2.7.7.41
   1,2-diisohexadecanoyl-sn-glycerol 3-phosphate + CTP → CDP-1,2-diisohexadecanoylglycerol + PPi + H+  (cytosol)
   Genes: WP_240480614.1

132. Lysophospholipase L2 (2-acylglycerophosphoglycerol, n-C14:1) (rxn08847_c0), EC 3.1.1.5
   2-Acyl-sn-glycero-3-phosphoglycerol tetradec-7-enoyl + H2O → H+ + Glycerophosphoglycerol + tetradecenoate  (cytosol)
   Genes: WP_066663802.1

133. diacylglycerol kinase (n-C18:0) (rxn08299_c0), EC 2.7.1.107
   1,2-Diacyl-sn-glycerol dioctadecanoyl + ATP → ADP + 1,2-dioctadecanoyl-sn-glycerol 3-phosphate  (cytosol)
   Genes: WP_066662555.1

134. CDP-diacylglycerol synthetase (n-C18:0) (rxn08311_c0), EC 2.7.7.41
   1,2-dioctadecanoyl-sn-glycerol 3-phosphate + CTP → CDP-1,2-dioctadecanoylglycerol + PPi + H+  (cytosol)
   Genes: WP_240480614.1

135. Phosphatidylserine syntase (n-C18:0) (rxn09210_c0), EC 2.7.8.8
   L-Serine + CDP-1,2-dioctadecanoylglycerol → CMP + 2 H+ + phosphatidylserine dioctadecanoyl  (cytosol)

136. Phosphatidylserine decarboxylase (n-C18:0) (rxn09202_c0), EC 4.1.1.65
   phosphatidylserine dioctadecanoyl + 2 H+ → CO2 + phosphatidylethanolamine dioctadecanoyl  (cytosol)

137. 3-Phospho-D-glyceroyl phosphate phosphohydrolase (rxn01103_c0), EC 3.6.1.7
   H2O + 1,3-Bisphospho-D-glycerate → Phosphate + H+ + 3-Phosphoglycerate  (cytosol)
   Genes: WP_066660006.1

138. 1-octadec-7-enoyl-sn-glycerol 3-phosphate O-acyltransferase (n-C18:1) (rxn08089_c0), EC 2.3.1.51
   Octadecenoyl-ACP + H+ + 1-octadec-11-enoyl-sn-glycerol 3-phosphate → ACP + 1,2-dioctadec-11-enoyl-sn-glycerol 3-phosphate  (cytosol)
   Genes: WP_066662326.1

139. 13-methyl-3-hydroxy-tetra-decanoyl-ACP hydro-lyase (rxn05402_c0), EC 4.2.1.0
   13-methyl-3-hydroxy-tetra-decanoyl-ACP ⇌ 13-methyl-trans-tetra-dec-2-enoyl-ACP + H2O  (cytosol)
   Genes: WP_066660779.1

140. isoheptadecanoyl-Diacylglycerol kinase (rxn10253_c0), EC 2.7.1.107
   1,2-Diisoheptadecanoyl-sn-glycerol + ATP ⇌ 1,2-diisoheptadecanoyl-sn-glycerol 3-phosphate + ADP  (cytosol)
   Genes: WP_066662555.1

141. isoheptadecanoyl-phosphatidate cytidylyltransferase (rxn10220_c0), EC 2.7.7.41
   CTP + 1,2-diisoheptadecanoyl-sn-glycerol 3-phosphate → PPi + H+ + CDP-1,2-diisoheptadecanoylglycerol  (cytosol)
   Genes: WP_240480614.1

142. 3-hydroxyacyl-[acyl-carrier-protein] dehydratase (n-C18:0) (rxn07979_c0), EC 4.2.1.61
   R-3-Hydroxyoctadecanoyl-acyl-carrierprotein- ⇌ trans-octadec-2-enoyl-[acyl-carrier protein] + H2O  (cytosol)
   Genes: WP_066660779.1

143. 3-Oxooctodecanoyl-ACP:malonyl-[acyl-carrier-protein] C-acyltransferase (decarboxylating) (rxn05460_c0), EC 2.3.1.0
   hexadecanoyl-acp + Malonyl-acyl-carrierprotein- → CO2 + ACP + 3-Oxooctodecanoyl-ACP  (cytosol)
   Genes: WP_066660776.1

144. 3-Hydroxyoctodecanoyl-ACP:NADP+ oxidoreductase (rxn05461_c0), EC 1.1.1.0
   3-Oxooctodecanoyl-ACP + NADPH + H+ ⇌ 3-Hydroxyoctodecanoyl-ACP + NADP  (cytosol)
   Genes: WP_066660773.1

145. trans-Octodec-2-enoyl-ACP hydro-lyase (rxn05462_c0), EC 4.2.1.0
   3-Hydroxyoctodecanoyl-ACP ⇌ trans-Octodec-2-enoyl-ACP + H2O  (cytosol)
   Genes: WP_066660779.1

146. anteisopentadecanoyl-Diacylglycerol kinase (rxn10257_c0), EC 2.7.1.107
   1,2-Dianteisopentadecanoyl-sn-glycerol + ATP ⇌ ADP + 1,2-dianteisopentadecanoyl-sn-glycerol 3-phosphate  (cytosol)
   Genes: WP_066662555.1

147. anteisopentadecanoyl-phosphatidate cytidylyltransferase (rxn10224_c0), EC 2.7.7.41
   1,2-dianteisopentadecanoyl-sn-glycerol 3-phosphate + CTP → PPi + H+ + CDP-1,2-dianteisopentadecanoylglycerol  (cytosol)
   Genes: WP_240480614.1

148. anteisopentadecanoyl-lipoteichoic acid synthesis (n=24), linked, unsubstituted (rxn10296_c0), EC 2.7.8.12
   Diglucosyl-1,2 dianteisopentadecanoylglycerol + 24 CDPglycerol ⇌ 24 CMP + 24 H+ + Anteisopentadecanoyllipoteichoic acid (n=24), linked, unsubstituted  (cytosol)
   Genes: WP_066663385.1

149. anteisopentadecanoyl-lipoteichoic acid synthesis (n=24), linked, N-acetylglucosamine substituted (rxn10314_c0), EC 2.7.8.-
   Anteisopentadecanoyllipoteichoic acid (n=24), linked, unsubstituted + 24 UDP-N-acetylglucosamine ⇌ Anteisopentadecanoyllipoteichoic acid (n=24), linked, N-acetyl-D-glucosamine + 24 UDP  (cytosol)
   Genes: WP_066661847.1

150. 9-methyl-3-hydroxy-decanoyl-ACP hydro-lyase (rxn05394_c0), EC 4.2.1.0
   9-methyl-3-hydroxy-decanoyl-ACP ⇌ 9-methyl-trans-dec-2-enoyl-ACP + H2O  (cytosol)
   Genes: WP_066660779.1

151. anteisoheptadecanoyl-lipoteichoic acid synthesis (n=24), linked, unsubstituted (rxn10293_c0), EC 2.7.8.12
   Diglucosyl-1,2 dianteisoheptadecanoylglycerol + 24 CDPglycerol ⇌ Anteisoheptadecanoyllipoteichoic acid (n=24), linked, unsubstituted + 24 CMP + 24 H+  (cytosol)
   Genes: WP_066663385.1

152. Lysophospholipase L2 (2-acylglycerophosphoethanolamine, n-C14:1) (rxn08840_c0), EC 3.1.1.5
   2-Acyl-sn-glycero-3-phosphoethanolamine tetradec-7-enoyl + H2O → H+ + Glycerophosphoethanolamine + tetradecenoate  (cytosol)
   Genes: WP_066663802.1

153. FACOAL140(ISO) (rxn05247_c0), EC 6.2.1.3
   fa1 + ATP + CoA → fa1coa + PPi + AMP  (cytosol)
   Genes: WP_240480639.1 or WP_066661971.1 or WP_240480564.1 or WP_066661340.1 or WP_240480621.1

154. FACOAL170(ISO) (rxn05252_c0), EC 6.2.1.3
   fa11 + ATP + CoA → fa11coa + PPi + AMP  (cytosol)
   Genes: WP_240480639.1 or WP_066661971.1 or WP_240480564.1 or WP_066661340.1 or WP_240480621.1

155. isopentadecanoyl-lipoteichoic acid synthesis (n=24), linked, unsubstituted (rxn10295_c0), EC 2.7.8.12
   Diglucosyl-1,2 diisopentadecanoylglycerol + 24 CDPglycerol ⇌ 24 CMP + 24 H+ + Isopentadecanoyllipoteichoic acid (n=24), linked, unsubstituted  (cytosol)
   Genes: WP_066663385.1

156. isopentadecanoyl-lipoteichoic acid synthesis (n=24), linked, N-acetylglucosamine substituted (rxn10313_c0), EC 2.7.8.-
   Isopentadecanoyllipoteichoic acid (n=24), linked, unsubstituted + 24 UDP-N-acetylglucosamine ⇌ Isopentadecanoyllipoteichoic acid (n=24), linked, N-acetyl-D-glucosamine + 24 UDP  (cytosol)
   Genes: WP_066661847.1

157. Lysophospholipase L1 (2-acylglycerophosphoethanolamine, n-C18:0) (periplasm) (rxn08808_c0), EC 3.1.1.5
   H2O + H+ + L-2-Lysophosphatidylethanolamine → Glycerophosphoethanolamine + ocdca  (cytosol)
   Genes: WP_066663802.1

158. D-glucose-6-phosphate aldose-ketose-isomerase (rxn00558_c0), EC 5.3.1.9
   D-glucose-6-phosphate ⇌ D-fructose-6-phosphate  (cytosol)
   Genes: WP_066660004.1

159. FACOAL150(ISO) (rxn05249_c0), EC 6.2.1.3
   fa3 + ATP + CoA → fa3coa + PPi + AMP  (cytosol)
   Genes: WP_240480639.1 or WP_066661971.1 or WP_240480564.1 or WP_066661340.1 or WP_240480621.1

160. Lysophospholipase L2 (2-acylglycerophosphotidate, n-C14:1) (rxn08819_c0), EC 3.1.1.5
   2-tetradec-7-enoyl-sn-glycerol 3-phosphate + H2O → 2 H+ + Glycerol-3-phosphate + tetradecenoate  (cytosol)
   Genes: WP_066663802.1

161. murein D,D-endopeptidase (murein4px4px4p) (periplasm) (rxn08898_c0)
   three disacharide linked murein units (tetrapeptide crosslinked tetrapeptide (A2pm->D-ala) & tetrapeptide corsslinked tetrapeptide (A2pm->D-ala)) (middle of chain) + H2O ⇌ three disacharide linked murein units (tetrapeptide crosslinked tetrapeptide (A2pm->D-ala), one uncrosslinked tetrapaptide) (middle of chain)  (cytosol)
   Genes: WP_082867883.1 or WP_082867819.1

162. diacylglycerol kinase (n-C12:0) (rxn08294_c0), EC 2.7.1.107
   1,2-Diacyl-sn-glycerol didodecanoyl + ATP → ADP + 1,2-didodecanoyl-sn-glycerol 3-phosphate  (cytosol)
   Genes: WP_066662555.1

163. CDP-diacylglycerol synthetase (n-C12:0) (rxn08306_c0), EC 2.7.7.41
   1,2-didodecanoyl-sn-glycerol 3-phosphate + CTP → CDP-1,2-didodecanoylglycerol + PPi + H+  (cytosol)
   Genes: WP_240480614.1

164. myristoyl-lipoteichoic acid synthesis (n=24), linked, unsubstituted (rxn10290_c0), EC 2.7.8.12
   Diglucosyl-1,2 dimyristoylglycerol + 24 CDPglycerol ⇌ Myristoyllipoteichoic acid (n=24), linked, unsubstituted + 24 CMP + 24 H+  (cytosol)
   Genes: WP_066663385.1

165. myristoyl-lipoteichoic acid synthesis (n=24), linked, N-acetylglucosamine substituted (rxn10308_c0), EC 2.7.8.-
   24 UDP-N-acetylglucosamine + Myristoyllipoteichoic acid (n=24), linked, unsubstituted ⇌ Myristoyllipoteichoic acid (n=24), linked, N-acetyl-D-glucosamine + 24 UDP  (cytosol)
   Genes: WP_066661847.1

166. Undecaprenyl-diphospho-N-acetylmuramoyl-(N-acetylglucosamine)- (rxn03409_c0), EC 6.3.1.2
   ATP + NH3 + Undecaprenyl-diphospho-N-acetylmuramoyl--N-acetylglucosamine-L-ala-D-glu-meso-2-6-diaminopimeloyl-D-ala-D-ala → Undecaprenyl-diphospho-N-acetylmuramoyl-(N-acetylglucosamine)-L-alanyl-D-glutaminyl-meso-2,6-diaminopimeloyl-D-alanyl-D-alanine + ADP + Phosphate + H+  (cytosol)
   Genes: WP_066661904.1

167. CDP-glycerol:poly(glycerophosphate) glycerophosphotransferase (rxn10192_c0), EC 2.7.8.12
   N-Acetyl-beta-D-mannosaminyl-1,4-N-acetyl-D- glucosaminyldiphosphoundecaprenol + 45 CDPglycerol ⇌ 45 CMP + 45 H+ + Prenol-45n teichoic acid  (cytosol)
   Genes: WP_066663385.1

168. Poly(glycerol-phosphate) alpha-glucosyltransferase (rxn10193_c0), EC 2.4.1.52
   45 UDP-glucose + Prenol-45n teichoic acid → 45 UDP + Prenol-45n teichoic acid-glucose substituted  (cytosol)

169. 3-hydroxyacyl-[acyl-carrier-protein] dehydratase (n-C14:1) (rxn07977_c0), EC 4.2.1.61
   (R)-3-hydroxy-cis-myristol-7-eoyl-[acyl-carrier protein] ⇌ trans-3-cis-7-myristoleoyl-[acyl-carrier protein] + H2O  (cytosol)
   Genes: WP_066660779.1

170. palmitoyl-lipoteichoic acid synthesis (n=24), linked, unsubstituted (rxn10289_c0), EC 2.7.8.12
   Diglucosyl-1,2 dipalmitoylglycerol + 24 CDPglycerol ⇌ 24 CMP + 24 H+ + Palmitoyllipoteichoic acid (n=24), linked, unsubstituted  (cytosol)
   Genes: WP_066663385.1

171. palmitoyl-lipoteichoic acid synthesis (n=24), linked, N-acetylglucosamine substituted (rxn10307_c0), EC 2.7.8.-
   Palmitoyllipoteichoic acid (n=24), linked, unsubstituted + 24 UDP-N-acetylglucosamine ⇌ Palmitoyllipoteichoic acid (n=24), linked, N-acetyl-D-glucosamine + 24 UDP  (cytosol)
   Genes: WP_066661847.1

172. isotetradecanoyl-Diacylglycerol kinase (rxn10255_c0), EC 2.7.1.107
   1,2-Diisotetradecanoyl-sn-glycerol + ATP ⇌ ADP + 1,2-diisotetradecanoyl-sn-glycerol 3-phosphate  (cytosol)
   Genes: WP_066662555.1

173. isotetradecanoyl-phosphatidate cytidylyltransferase (rxn10222_c0), EC 2.7.7.41
   1,2-diisotetradecanoyl-sn-glycerol 3-phosphate + CTP → CDP-1,2-diisotetradecanoylglycerol + PPi + H+  (cytosol)
   Genes: WP_240480614.1

174. polyphosphate kinase (rxn00104_c0), EC 2.7.4.1
   ATP + PPi + H+ ⇌ ADP + Triphosphate  (cytosol)
   Genes: WP_240480628.1

175. adenylate kinase (Inorganic triphosphate) (rxn10052_c0)
   AMP + Triphosphate ⇌ ADP + PPi  (cytosol)
   Genes: WP_066663227.1

176. Nucleoside triphosphate pyrophosphorylase (dttp) (rxn09014_c0), EC 3.6.1.-
   H2O + TTP → PPi + 2 H+ + dTMP  (cytosol)
   Genes: WP_066661044.1

177. diacylglycerol kinase (n-C14:0) (rxn08295_c0), EC 2.7.1.107
   1,2-Diacyl-sn-glycerol ditetradecanoyl + ATP → ADP + 1,2-ditetradecanoyl-sn-glycerol 3-phosphate  (cytosol)
   Genes: WP_066662555.1

178. (S)-2-Aceto-2-hydroxybutanoate pyruvate-lyase (carboxylating) (rxn03194_c0), EC 2.2.1.6
   2-Oxobutyrate + 2-Hydroxyethyl-ThPP ⇌ TPP + 2-Aceto-2-hydroxybutanoate  (cytosol)
   Genes: WP_066661935.1 and WP_066661933.1

179. diacylglycerol kinase (n-C16:1) (rxn08298_c0), EC 2.7.1.107
   1,2-Diacyl-sn-glycerol dihexadec-9-enoyl + ATP → ADP + 1,2-dihexadec-9-enoyl-sn-glycerol 3-phosphate  (cytosol)
   Genes: WP_066662555.1

180. CDP-diacylglycerol synthetase (n-C16:1) (rxn08310_c0), EC 2.7.7.41
   1,2-dihexadec-9-enoyl-sn-glycerol 3-phosphate + CTP → CDP-1,2-dihexadec-9-enoylglycerol + PPi + H+  (cytosol)
   Genes: WP_240480614.1

181. rxn04132 (rxn04132_c0)
   5-Hydroxyisourate + H2O → CO2 + H+ + (R)-Allantoin  (cytosol)

182. rxn04133 (rxn04133_c0)
   H2O + 5-Hydroxyisourate → Allantoin + CO2 + H+  (cytosol)

183. RXN-13329 (rxn23589_c0)
   Glyoxalate + NH3 → Iminoglycine + H2O  (cytosol)

184. rxn12008 (rxn12008_c0), EC 2.5.1.-
   all-trans-Heptaprenyl diphosphate + Isopentenyldiphosphate → PPi + H+ + Farnesylfarnesylgeraniol  (cytosol)

185. TECA4S (rxn10197_c0)
   30 UDP-N-acetyl-D-galactosamine + H2O + 30 UDP-glucose → 30 UDP + 30 H+ + 30 UMP + tcam  (cytosol)

186. NCAIR synthetase and NCAIR mutase (rxn05229_c0)
   ATP + H2CO3 + AIR → ADP + Phosphate + H+ + 5'-Phosphoribosyl-4-carboxy-5-aminoimidazole  (cytosol)

187. nitrite Reductase (Ubiquinole-8, periplasm) (rxn13647_c0)
   2 H2O + NH3 + 3 Ubiquinone-8 → 2 H+ + Nitrite + 3 Ubiquinol-8  (cytosol)

188. stearoyl-UDP-glucosyltransferase (monoglucosyl) (rxn10282_c0)
   UDP-glucose + 1,2-Diacyl-sn-glycerol dioctadecanoyl → Monoglucosyl-1,2 distearoylglycerol + UDP  (cytosol)

189. stearoyl-UDP-glucosyltransferase (diglucosyl) (rxn10273_c0)
   UDP-glucose + Monoglucosyl-1,2 distearoylglycerol → UDP + Diglucosyl-1,2 distearoylglycerol  (cytosol)

190. stearoyl-lipoteichoic acid synthesis (n=24), linked, unsubstituted (rxn10291_c0), EC 2.7.8.12
   Diglucosyl-1,2 distearoylglycerol + 24 CDPglycerol ⇌ Stearoyllipoteichoic acid (n=24), linked, unsubstituted + 24 CMP + 24 H+  (cytosol)
   Genes: WP_066663385.1

191. stearoyl-lipoteichoic acid synthesis (n=24), linked, N-acetylglucosamine substituted (rxn10309_c0), EC 2.7.8.-
   24 UDP-N-acetylglucosamine + Stearoyllipoteichoic acid (n=24), linked, unsubstituted ⇌ Stearoyllipoteichoic acid (n=24), linked, N-acetyl-D-glucosamine + 24 UDP  (cytosol)
   Genes: WP_066661847.1

192. stearoyl-lipoteichoic acid synthesis (n=24), linked, glucose substituted (rxn10300_c0), EC 2.4.1.52
   24 UDP-glucose + Stearoyllipoteichoic acid (n=24), linked, unsubstituted → 24 UDP + Stearoyllipoteichoic acid (n=24), linked, glucose substituted  (cytosol)

193. Adenosine 3',5'-bisphosphate 3'-phosphohydrolase (rxn00137_c0), EC 3.1.3.7
   H2O + Adenosine 3-5-bisphosphate → Phosphate + AMP  (cytosol)

194. 1,4-alpha-glucan-branching enzyme (rxn05740_c0)
   Phosphate + Glycogen → Glucose-1-phosphate + glycogen(n-1)  (cytosol)

195. CYSTATHIONASE-RXN (rxn19346_c0)
   H2O + (2R)-2-azaniumyl-4-{[(2R)-2-azaniumyl-2-carboxylatoethyl]sulfanyl}butanoate → L-Cysteine + L-Homoserine  (cytosol)

196. L-Serine hydro-lyase (adding homocysteine) (rxn00953_c0), EC 4.2.1.22
   L-Serine + Homocysteine ⇌ Cystathionine + H2O  (cytosol)
   Genes: WP_066664279.1

197. Cystathionine L-homocysteine-lyase (deaminating) (rxn00950_c0), EC 4.4.1.8
   H2O + Cystathionine → NH3 + Pyruvate + Homocysteine  (cytosol)
   Genes: WP_240480570.1

198. pyruvate ferredoxin oxidoreductase (rxn05938_c0), EC 1.2.7.1
   Reducedferredoxin + CO2 + Acetyl-CoA + H+ ⇌ Oxidizedferredoxin + CoA + Pyruvate  (cytosol)
   Genes: WP_066662254.1 or WP_066663225.1 or WP_066662259.1 or WP_066662254.1 or WP_066662256.1

199. 2-Acetolactate pyruvate-lyase (carboxylating) (rxn02185_c0), EC 2.2.1.6
   Pyruvate + 2-Hydroxyethyl-ThPP → ALCTT + TPP  (cytosol)

200. pyruvate carboxylase (rxn11274_c0)
   H2O + ATP + CO2 + Pyruvate → ADP + Phosphate + Oxaloacetate + 2 H+  (cytosol)

201. 3-(indol-3-yl)pyruvate:ferredoxin oxidoreductase (decarboxylating,CoA-indole-acetylating) (rxn07193_c0), EC 1.2.7.8
   Indolepyruvate + CoA + Oxidizedferredoxin ⇌ S-2-(Indol-3-yl)acetyl-CoA + CO2 + Reducedferredoxin  (cytosol)
   Genes: WP_066660647.1 or WP_066662464.1 or WP_066662461.1 or WP_066660645.1

202. biotin-carboxyl-carrier-protein:carbon-dioxide ligase (ADP-forming) (rxn06672_c0), EC 6.3.4.14
   H2CO3 + Holo-[carboxylase] + ATP → Carboxybiotin-carboxyl-carrier protein + ADP + Phosphate + H+  (cytosol)
   Genes: WP_066662472.1 and WP_066661524.1

203. Acetyl-CoA:carbon-dioxide ligase (ADP-forming) (rxn06673_c0), EC 6.4.1.2
   Acetyl-CoA + Carboxybiotin-carboxyl-carrier protein → Malonyl-CoA + Holo-[carboxylase]  (cytosol)
   Genes: WP_082867807.1